A KEGG organism pathway
Organism: Endosymbiont of Bathymodiolus septemdierum (Prokaryotes > Bacteria > other Gammaproteobacteria > unclassified Gammaproteobacteria)
The steps and any description are KEGG's general ones. This genome's genes are matched to them by orthology.

## Genes
- ligA (BSEPE_0403): DNA ligase (NAD+) [K01972; EC 6.5.1.2]
- dnaB (BSEPE_0500): replicative DNA helicase [K02314; EC 5.6.2.3]
- dnaG (BSEPE_0421): DNA primase [K02316; EC 2.7.7.101]
- polA (BSEPE_0111): DNA polymerase I [K02335; EC 2.7.7.7]
- dnaE (BSEPE_0446): DNA polymerase III subunit alpha [K02337; EC 2.7.7.7]
- dnaN (BSEPE_0002): DNA polymerase III subunit beta [K02338; EC 2.7.7.7]
- holA (BSEPE_1318): DNA polymerase III subunit delta [K02340; EC 2.7.7.7]
- holB (BSEPE_0340): DNA polymerase III subunit delta' [K02341; EC 2.7.7.7]
- dnaQ (BSEPE_0981): DNA polymerase III subunit epsilon [K02342; EC 2.7.7.7]
- ssb (BSEPE_0942): single-strand DNA-binding protein [K03111]
- rnhA (BSEPE_1013): ribonuclease HI [K03469; EC 3.1.26.4]
- BSEPE_0077: ribonuclease HII [K03470; EC 3.1.26.4]
- BSEPE_0088: ribonuclease HII [K03470; EC 3.1.26.4]

Name of this pathway: DNA replication - Endosymbiont of Bathymodiolus septemdierum
KEGG pathway ebh03030
Class: Genetic Information Processing > Replication and repair

A complex network of interacting proteins and enzymes is required for DNA replication. Generally, DNA replication follows a multistep enzymatic pathway. At the DNA replication fork, a DNA helicase (DnaB or MCM complex) precedes the DNA synthetic machinery and unwinds the duplex parental DNA in cooperation with the SSB or RPA. On the leading strand, replication occurs continuously in a 5 to 3 direction, whereas on the lagging strand, DNA replication occurs discontinuously by synthesis and joining of short Okazaki fragments. In prokaryotes, the leading strand replication apparatus consists of a DNA polymerase (pol III core), a sliding clamp (beta), and a clamp loader (gamma delta complex). The DNA primase (DnaG) is needed to form RNA primers. Normally, during replication of the lagging-strand DNA template, an RNA primer is removed either by an RNase H or by the 5 to 3 exonuclease activity of DNA pol I, and the DNA ligase joins the Okazaki fragments. In eukaryotes, three DNA polymerases (alpha, delta, and epsilon) have been identified. DNA primase forms a permanent complex with DNA polymerase alpha. PCNA and RFC function as a clamp and a clamp loader. FEN 1 and RNase H1 remove the RNA from the Okazaki fragments and DNA ligase I joins the DNA.
